A KEGG organism pathway
Organism: Cryptotermes secundus (drywood termite) (Eukaryotes > Animals > Insects > other Insecta) (part 4 of 10)
Genes are placed on KEGG's reference pathway by orthology. The organism may not use every step.

Reaction sequence 53
(1) D-Mannose <=> D-Mannose 6-phosphate. ATP + D-Mannose <=> ADP + D-Mannose 6-phosphate (R01326, EC 2.7.1.1). Catalysed by hexokinase: 111864979, Hex-A.
(2) D-Mannose 6-phosphate <=> D-Mannose 1-phosphate (R01818, EC 5.4.2.8). Catalysed by phosphomannomutase: Pmm2 (111862268).
(3) D-Mannose 1-phosphate <=> GDP-mannose. GTP + D-Mannose 1-phosphate <=> Diphosphate + GDP-mannose (R00885, EC 2.7.7.13). Catalysed by mannose-1-phosphate guanylyltransferase: Gmppa (111863518), Gmppb (111864210).

Reaction sequence 54
(1) L-Arginine <=> L-Ornithine. L-Arginine + H2O <=> L-Ornithine + Urea (R00551, EC 3.5.3.1). Catalysed by arginase: arg (111867795).
(2) L-Ornithine <=> Putrescine. L-Ornithine <=> Putrescine + CO2 (R00670, EC 4.1.1.17). Catalysed by ornithine decarboxylase: 111867359.

Reaction sequence 55
(1) L-Glutamate <=> gamma-L-Glutamyl-L-cysteine. ATP + L-Glutamate + L-Cysteine <=> ADP + Orthophosphate + gamma-L-Glutamyl-L-cysteine (R00894, EC 6.3.2.2). Catalysed by glutamate---cysteine ligase catalytic subunit: Gclc (111874447); glutamate---cysteine ligase regulatory subunit: Gclm (111873245).
(2) gamma-L-Glutamyl-L-cysteine <=> Glutathione. ATP + gamma-L-Glutamyl-L-cysteine + Glycine <=> ADP + Orthophosphate + Glutathione (R00497, EC 6.3.2.3). Catalysed by glutathione synthase: 111866031.

Reaction sequence 56
(1) Starch <=> D-Glucose 1-phosphate. Starch + Orthophosphate <=> Amylose + D-Glucose 1-phosphate (R02111, EC 2.4.1.1). Catalysed by glycogen phosphorylase: 111867330; glycogen debranching enzyme: 111865022.
(2) D-Glucose 1-phosphate <=> D-Glucose 6-phosphate (R08639, EC 5.4.2.2). Catalysed by phosphoglucomutase: Pgm2a (111862699), Pgm1 (111871094).

Reaction sequence 57
(1) GDP-mannose <=> GDP-4-dehydro-6-deoxy-D-mannose. GDP-mannose <=> GDP-4-dehydro-6-deoxy-D-mannose + H2O (R00888, EC 4.2.1.47). Catalysed by GDPmannose 4,6-dehydratase: Gmd (111865397).
(2) GDP-4-dehydro-6-deoxy-D-mannose <=> GDP-L-fucose. GDP-L-fucose + NADP+ <=> GDP-4-dehydro-6-deoxy-D-mannose + NADPH + H+ (R05692, EC 1.1.1.271). Catalysed by GDP-L-fucose synthase: Gmer (111870332).

Reaction sequence 58 (genes listed for only part of it)
(1) Dolichyl phosphate <=> N-Acetyl-D-glucosaminyldiphosphodolichol. UDP-N-acetyl-alpha-D-glucosamine + Dolichyl phosphate <=> UMP + N-Acetyl-D-glucosaminyldiphosphodolichol (R05969, EC 2.7.8.15). Catalysed by UDP-N-acetylglucosamine--dolichyl-phosphate N-acetylglucosaminephosphotransferase: Alg7 (111869748).
(2) N-Acetyl-D-glucosaminyldiphosphodolichol <=> N,N'-Chitobiosyldiphosphodolichol. UDP-N-acetyl-D-glucosamine + N-Acetyl-D-glucosaminyldiphosphodolichol <=> UDP + N,N'-Chitobiosyldiphosphodolichol (R05970, EC 2.4.1.141). Catalysed by beta-1,4-N-acetylglucosaminyltransferase: 111862119, Alg13 (111864203); beta-1,4-N-acetylglucosaminyltransferase: Alg14 (111868863).
(3) N,N'-Chitobiosyldiphosphodolichol <=> (GlcNAc)2 (Man)1 (PP-Dol)1. GDP-D-mannose + N,N'-Chitobiosyldiphosphodolichol <=> GDP + G00003 (R05972, EC 2.4.1.142). Catalysed by beta-1,4-mannosyltransferase: Alg1 (111862782).
(4) (GlcNAc)2 (Man)1 (PP-Dol)1 <=> (GlcNAc)2 (Man)2 (PP-Dol)1. GDP-D-mannose + G00003 <=> GDP + G00004 (R05973, EC 2.4.1.132). Catalysed by alpha-1,3/alpha-1,6-mannosyltransferase: Alg2 (111864909).
(5) (GlcNAc)2 (Man)2 (PP-Dol)1 <=> (GlcNAc)2 (Man)3 (PP-Dol)1. GDP-D-mannose + G00004 <=> GDP + G00005 (R06238, EC 2.4.1.257). Catalysed by alpha-1,3/alpha-1,6-mannosyltransferase: Alg2.
(6) (GlcNAc)2 (Man)3 (PP-Dol)1 <=> (GlcNAc)2 (Man)4 (PP-Dol)1. G00005 + GDP-D-mannose <=> G10526 + GDP (R06127, EC 2.4.1.131). Catalysed by alpha-1,2-mannosyltransferase: Alg11 (111875529).
(7) (GlcNAc)2 (Man)4 (PP-Dol)1 <=> (GlcNAc)2 (Man)5 (PP-Dol)1. G10526 + GDP-D-mannose <=> G00006 + GDP (R06128, EC 2.4.1.131). Catalysed by alpha-1,2-mannosyltransferase: Alg11.
(8) (GlcNAc)2 (Man)5 (PP-Dol)1 <=> (GlcNAc)2 (Man)6 (PP-Dol)1. Dolichyl phosphate D-mannose + G00006 <=> Dolichyl phosphate + G10595 (R06258, EC 2.4.1.258). Catalysed by alpha-1,3-mannosyltransferase: Alg3 (111864641).
(9) (GlcNAc)2 (Man)6 (PP-Dol)1 <=> (GlcNAc)2 (Man)7 (PP-Dol)1. Dolichyl phosphate D-mannose + G10595 <=> Dolichyl phosphate + G10596 (R06259, EC 2.4.1.259). Catalysed by alpha-1,2-mannosyltransferase: Alg9 (111863191).
(10) (GlcNAc)2 (Man)7 (PP-Dol)1 <=> (GlcNAc)2 (Man)8 (PP-Dol)1. Reaction R06260. No gene is listed for this step.
(11) (GlcNAc)2 (Man)8 (PP-Dol)1 <=> (GlcNAc)2 (Man)9 (PP-Dol)1. Dolichyl phosphate D-mannose + G10597 <=> Dolichyl phosphate + G00007 (R06261, EC 2.4.1.261). Catalysed by alpha-1,2-mannosyltransferase: Alg9.
(12) From the substrate of step 1: Dolichyl phosphate <=> Dolichyl beta-D-glucosyl phosphate. UDP-glucose + Dolichyl phosphate <=> UDP + Dolichyl beta-D-glucosyl phosphate (R01005, EC 2.4.1.117). Catalysed by dolichyl-phosphate beta-glucosyltransferase: wol (111862747).
(13) Dolichyl beta-D-glucosyl phosphate + (GlcNAc)2 (Man)9 (PP-Dol)1 <=> (Glc)1 (GlcNAc)2 (Man)9 (PP-Dol)1. Dolichyl D-glucosyl phosphate + G00007 <=> Dolichyl phosphate + G10598 (R06262, EC 2.4.1.267). Catalysed by alpha-1,3-glucosyltransferase: gny (111871891).
(14) (Glc)1 (GlcNAc)2 (Man)9 (PP-Dol)1 <=> (Glc)2 (GlcNAc)2 (Man)9 (PP-Dol)1. Dolichyl D-glucosyl phosphate + G10598 <=> Dolichyl phosphate + G10599 (R06263, EC 2.4.1.265). Catalysed by alpha-1,3-glucosyltransferase: xit (111872560).
(15) (Glc)2 (GlcNAc)2 (Man)9 (PP-Dol)1 <=> (Glc)3 (GlcNAc)2 (Man)9 (PP-Dol)1. Dolichyl D-glucosyl phosphate + G10599 <=> Dolichyl phosphate + G00008 (R06264, EC 2.4.1.256). Catalysed by alpha-1,2-glucosyltransferase: Alg10 (111872024).

Reaction sequence 59 (genes listed for only part of it)
(1) Dolichyl phosphate D-mannose + [Protein]-L-serine <=> (Man)1 (Ser/Thr)1. Dolichyl phosphate D-mannose + [Protein]-L-serine <=> Dolichyl phosphate + G13027 (R07620, EC 2.4.1.109). Catalysed by dolichyl-phosphate-mannose-protein mannosyltransferase: twisted (111861987), rt (111870428).
(2) (Man)1 (Ser/Thr)1 <=> (GlcNAc)1 (Man)1 (Ser/Thr)1. UDP-N-acetyl-D-glucosamine + G13027 <=> UDP + G13087 (R11407, EC 2.4.1.312). Catalysed by protein O-mannose beta-1,4-N-acetylglucosaminyltransferase: 111873617.
(3) (GlcNAc)1 (Man)1 (Ser/Thr)1 <=> O-mannose core M3. G13087 + UDP-N-acetyl-D-galactosamine <=> O-mannose core M3 + UDP (R12292, EC 2.4.1.313). Catalysed by beta-1,3-N-acetylgalactosaminyltransferase 2: 111869785.
(4) O-mannose core M3 <=> Phospho-core M3. Reaction R12293. No gene is listed for this step.
(5) New starting compound: CTP + D-Ribitol 5-phosphate <=> CDP-ribitol. CTP + D-Ribitol 5-phosphate <=> Diphosphate + CDP-ribitol (R02921, EC 2.7.7.40). Catalysed by D-ribitol-5-phosphate cytidylyltransferase: 111871225.
(6) CDP-ribitol + Phospho-core M3 <=> (GalNAc)1 (GlcNAc)1 (Man)1 (Rib-ol)1 (P)2 (Ser/Thr)1. Phospho-core M3 + CDP-ribitol <=> G13093 + CMP (R12294, EC 2.7.8.-). Catalysed by fukutin: 111863267.
(7) (GalNAc)1 (GlcNAc)1 (Man)1 (Rib-ol)1 (P)2 (Ser/Thr)1 <=> (GalNAc)1 (GlcNAc)1 (Man)1 (Rib-ol)2 (P)3 (Ser/Thr)1. G13093 + CDP-ribitol <=> G13094 + CMP (R12295, EC 2.7.8.-). Catalysed by fukutin-related protein: 111862216.
(8) (GalNAc)1 (GlcNAc)1 (Man)1 (Rib-ol)2 (P)3 (Ser/Thr)1 <=> (GalNAc)1 (GlcNAc)1 (Man)1 (Rib-ol)2 (Xyl)1 (P)3 (Ser/Thr)1. UDP-D-xylose + G13094 <=> UDP + G13095 (R12244, EC 2.4.2.61). Catalysed by alpha-dystroglycan beta1,4-xylosyltransferase: 111867064.
(9) (GalNAc)1 (GlcNAc)1 (Man)1 (Rib-ol)2 (Xyl)1 (P)3 (Ser/Thr)1 <=> (GalNAc)1 (GlcA)1 (GlcNAc)1 (Man)1 (Rib-ol)2 (Xyl)1 (P)3 (Ser/Thr)1. G13095 + UDP-D-glucuronate <=> G13096 + UDP (R12296, EC 2.4.1.-). Catalysed by beta-1,4-glucuronyltransferase 1: 111862738, 111872449, 111874854, 111874877.
(10) (GalNAc)1 (GlcA)1 (GlcNAc)1 (Man)1 (Rib-ol)2 (Xyl)1 (P)3 (Ser/Thr)1 <=> (GalNAc)1 (GlcA)1 (GlcNAc)1 (Man)1 (Rib-ol)2 (Xyl)2 (P)3 (Ser/Thr)1. G13096 + UDP-D-xylose <=> G13097 + UDP (R12297, EC 2.4.2.-). Catalysed by glycosyltransferase-like protein LARGE: 111874195.
(11) (GalNAc)1 (GlcA)1 (GlcNAc)1 (Man)1 (Rib-ol)2 (Xyl)2 (P)3 (Ser/Thr)1 <=> (GalNAc)1 (GlcA)2 (GlcNAc)1 (Man)1 (Rib-ol)2 (Xyl)2 (P)3 (Ser/Thr)1. G13097 + UDP-D-glucuronate <=> G13098 + UDP (R12298, EC 2.4.1.-). Catalysed by glycosyltransferase-like protein LARGE: 111874195.

Reaction sequence 60
(1) 1-Phosphatidyl-D-myo-inositol <=> (GlcNAc)1 (Ino-P)1. UDP-N-acetyl-D-glucosamine + 1-Phosphatidyl-D-myo-inositol <=> UDP + G00143 (R05916, EC 2.4.1.198). Catalysed by phosphatidylinositol N-acetylglucosaminyltransferase subunit A: PIG-A (111865130); phosphatidylinositol N-acetylglucosaminyltransferase subunit H: 111870336; phosphatidylinositol N-acetylglucosaminyltransferase subunit C: PIG-C (111865809); phosphatidylinositol N-acetylglucosaminyltransferase subunit Q: PIG-Q (111867132); phosphatidylinositol N-acetylglucosaminyltransferase subunit P: PIG-P (111871857).
(2) (GlcNAc)1 (Ino-P)1 <=> (GlcN)1 (Ino-P)1. G00143 + H2O <=> G00144 + Acetate (R05917, EC 3.5.1.89). Catalysed by N-acetylglucosaminylphosphatidylinositol deacetylase: PIG-L (111867586).
(3) (GlcN)1 (Ino-P)1 <=> (GlcN)1 (Ino(acyl)-P)1. G00144 + Palmitoyl-CoA <=> G00145 + CoA (R05918, EC 2.3.-.-). Catalysed by glucosaminylphosphatidylinositol acyltransferase: 111868371.
(4) (GlcN)1 (Ino(acyl)-P)1 <=> (GlcN)1 (Ino(acyl)-P)1 (Man)1. Dolichyl phosphate D-mannose + G00145 <=> Dolichyl phosphate + G00146 (R05919, EC 2.4.1.-). Catalysed by GPI mannosyltransferase 1 subunit M: PIG-M (111862608); GPI mannosyltransferase 1 subunit X: PIG-X (111870116).
(5) (GlcN)1 (Ino(acyl)-P)1 (Man)1 <=> (GlcN)1 (Ino(acyl)-P)1 (Man)2. G00146 + Dolichyl phosphate D-mannose <=> G13128 + Dolichyl phosphate (R12350, EC 2.4.1.-). Catalysed by GPI mannosyltransferase 2: PIG-V (111873872).
(6) (GlcN)1 (Ino(acyl)-P)1 (Man)2 <=> (GlcN)1 (Ino(acyl)-P)1 (Man)2 (EtN)1 (P)1. G13128 + Phosphatidylethanolamine <=> G00148 + 1,2-Diacyl-sn-glycerol (R12351, EC 2.7.-.-). Catalysed by GPI ethanolamine phosphate transferase 1: 111868949, 111873459.
(7) (GlcN)1 (Ino(acyl)-P)1 (Man)2 (EtN)1 (P)1 <=> (GlcN)1 (Ino(acyl)-P)1 (Man)3 (EtN)1 (P)1. Dolichyl phosphate D-mannose + G00148 <=> Dolichyl phosphate + G00149 (R05922, EC 2.4.1.-). Catalysed by GPI mannosyltransferase 3: PIG-B (111874676).
(8) (GlcN)1 (Ino(acyl)-P)1 (Man)3 (EtN)1 (P)1 <=> (GlcN)1 (Ino(acyl)-P)1 (Man)3 (EtN)2 (P)2. Phosphatidylethanolamine + G00149 <=> 1,2-Diacyl-sn-glycerol + G13044 (R08107, EC 2.7.-.-). Catalysed by GPI ethanolamine phosphate transferase 2/3 subunit F: PIG-F (111875491); GPI ethanolamine phosphate transferase 3 subunit O: PIG-O (111873597).
(9) (GlcN)1 (Ino(acyl)-P)1 (Man)3 (EtN)2 (P)2 <=> (GlcN)1 (Ino(acyl)-P)1 (Man)3 (EtN)3 (P)3. Phosphatidylethanolamine + G13044 <=> 1,2-Diacyl-sn-glycerol + G13152 (R12702, EC 2.7.-.-). Catalysed by GPI ethanolamine phosphate transferase 2/3 subunit F: PIG-F; ethanolamine phosphate transferase 2 subunit G: PIG-G (111868064).

Reaction sequence 61 (genes listed for only part of it)
(1) D-Ribulose 1,5-bisphosphate <=> 2-Phosphoglycolate + 3-Phospho-D-glycerate. Reaction R03140. No gene is listed for this step.
(2) 2-Phosphoglycolate <=> Glycolate. 2-Phosphoglycolate + H2O <=> Glycolate + Orthophosphate (R01334, EC 3.1.3.18). Catalysed by phosphoglycolate phosphatase: 111862716, 111862749.
(3) Glycolate + Oxygen <=> Glyoxylate + Hydrogen peroxide (R00475, EC 1.1.3.15). Catalysed by (S)-2-hydroxy-acid oxidase: Hao (111864071).
(4) Hydrogen peroxide => Oxygen. 2 Hydrogen peroxide <=> Oxygen + 2 H2O (R00009, EC 1.11.1.6). Catalysed by catalase: 111861276, 111861593, 111870470.
(5) From the product of step 3: Glyoxylate + L-Glutamate <=> 2-Oxoglutarate + Glycine. Glycine + 2-Oxoglutarate <=> Glyoxylate + L-Glutamate (R00372, EC 2.6.1.44). Catalysed by alanine-glyoxylate transaminase / (R)-3-amino-2-methylpropionate-pyruvate transaminase: 111866740; alanine-glyoxylate transaminase / serine-glyoxylate transaminase / serine-pyruvate transaminase: Agxt (111864525).
- Alternative to step 5: Glyoxylate <=> Glycine. L-Alanine + Glyoxylate <=> Pyruvate + Glycine (R00369, EC 2.6.1.44). Catalysed by alanine-glyoxylate transaminase / (R)-3-amino-2-methylpropionate-pyruvate transaminase: 111866740; alanine-glyoxylate transaminase / serine-glyoxylate transaminase / serine-pyruvate transaminase: Agxt.
(6) Glycine <=> L-Serine. Reaction R00945 (111871222, Shmt), as in step 1 of reaction sequence 24.
(7) L-Serine + Glyoxylate <=> Hydroxypyruvate + Glycine (R00588, EC 2.6.1.45). Catalysed by alanine-glyoxylate transaminase / serine-glyoxylate transaminase / serine-pyruvate transaminase: Agxt.
(8) Hydroxypyruvate <=> D-Glycerate. D-Glycerate + NAD+ <=> Hydroxypyruvate + NADH + H+ (R01388, EC 1.1.1.81). Catalysed by glyoxylate/hydroxypyruvate reductase: 111861517. Alternatively: D-Glycerate + NADP+ <=> Hydroxypyruvate + NADPH + H+ (R01392, EC 1.1.1.79, 1.1.1.81). Catalysed by glyoxylate/hydroxypyruvate reductase: 111861517.
(9) D-Glycerate <=> 3-Phospho-D-glycerate. Reaction R01514. No gene is listed for this step.
(10) From the product of step 7: Glycine <=> Ammonia. Reaction R01221 (111872921, 111870532, 111861646, ppl), as in step 4 of reaction sequence 35.

Reaction sequence 62 (genes listed for only part of it)
(1) GTP <=> Formamidopyrimidine nucleoside triphosphate. Reaction R00428 (Pu), as in step 1 of reaction sequence 20.
(2) Formamidopyrimidine nucleoside triphosphate <=> 2,5-Diaminopyrimidine nucleoside triphosphate. Reaction R05046 (Pu), as in step 2 of reaction sequence 20.
(3) 2,5-Diaminopyrimidine nucleoside triphosphate <=> 2,5-Diamino-6-(5'-triphosphoryl-3',4'-trihydroxy-2'-oxopentyl)-amino-4-oxopyrimidine. Reaction R05048 (Pu), as in step 3 of reaction sequence 20.
(4) 2,5-Diamino-6-(5'-triphosphoryl-3',4'-trihydroxy-2'-oxopentyl)-amino-4-oxopyrimidine <=> 7,8-Dihydroneopterin 3'-triphosphate. Reaction R04639 (Pu), as in step 4 of reaction sequence 20.
(5) 7,8-Dihydroneopterin 3'-triphosphate <=> Dihydroneopterin phosphate. Reaction R04638. No gene is listed for this step.
(6) Dihydroneopterin phosphate <=> 7,8-Dihydroneopterin. Reaction R04621. No gene is listed for this step.
- Alternative to steps 5-6: 7,8-Dihydroneopterin 3'-triphosphate <=> 7,8-Dihydroneopterin. 7,8-Dihydroneopterin 3'-triphosphate + 3 H2O <=> 7,8-Dihydroneopterin + 3 Orthophosphate (R04620, EC 3.1.3.1). Catalysed by alkaline phosphatase: 111867379, 111867380, 111872157, 111873895, 111873897, 111873911, 111875718.
(7) 7,8-Dihydroneopterin <=> 6-(Hydroxymethyl)-7,8-dihydropterin. Reaction R03504. No gene is listed for this step.
(8) 6-(Hydroxymethyl)-7,8-dihydropterin <=> 6-Hydroxymethyl-7,8-dihydropterin diphosphate. Reaction R03503. No gene is listed for this step.
(9) From the product of step 7: 6-(Hydroxymethyl)-7,8-dihydropterin <=> Dihydropteroate. Reaction R03066. No gene is listed for this step.
(10) From the product of step 8: 6-Hydroxymethyl-7,8-dihydropterin diphosphate <=> Dihydropteroate. Reaction R03067. No gene is listed for this step.
(11) Dihydropteroate <=> Dihydrofolate. ATP + Dihydropteroate + L-Glutamate <=> ADP + Orthophosphate + Dihydrofolate (R02237, EC 6.3.2.17). Catalysed by folylpolyglutamate synthase: 111870488.
(12) Dihydrofolate <=> Tetrahydrofolate. Tetrahydrofolate + NAD+ <=> Dihydrofolate + NADH + H+ (R00936, EC 1.5.1.3). Catalysed by dihydrofolate reductase: 111865959, 111866898, 111871976. Alternatively: Tetrahydrofolate + NADP+ <=> Dihydrofolate + NADPH + H+ (R00939, EC 1.5.1.3). Catalysed by dihydrofolate reductase: 111865959, 111866898, 111871976.

Reaction sequence 63 (genes listed for only part of it)
(1) L-Lysine <=> N6-(L-1,3-Dicarboxypropyl)-L-lysine. N6-(L-1,3-Dicarboxypropyl)-L-lysine + NADP+ + H2O <=> L-Lysine + 2-Oxoglutarate + NADPH + H+ (R00716, EC 1.5.1.8). Catalysed by alpha-aminoadipic semialdehyde synthase: LKRSDH (111874328).
(2) N6-(L-1,3-Dicarboxypropyl)-L-lysine <=> L-2-Aminoadipate 6-semialdehyde. N6-(L-1,3-Dicarboxypropyl)-L-lysine + NAD+ + H2O <=> L-Glutamate + L-2-Aminoadipate 6-semialdehyde + NADH + H+ (R02313, EC 1.5.1.9). Catalysed by alpha-aminoadipic semialdehyde synthase: LKRSDH.
(3) L-2-Aminoadipate 6-semialdehyde <=> L-2-Aminoadipate. L-2-Aminoadipate 6-semialdehyde + NAD+ + H2O <=> L-2-Aminoadipate + NADH + H+ (R03102, EC 1.2.1.31). Catalysed by aldehyde dehydrogenase family 7 member A1: Aldh7A1 (111871798). Alternatively: L-2-Aminoadipate 6-semialdehyde + NADP+ + H2O <=> L-2-Aminoadipate + NADPH + H+ (R03103, EC 1.2.1.31). Catalysed by aldehyde dehydrogenase family 7 member A1: Aldh7A1.
(4) L-2-Aminoadipate <=> 2-Oxoadipate. Reaction R01939. No gene is listed for this step.
(5) 2-Oxoadipate + Enzyme N6-(lipoyl)lysine => [Dihydrolipoyllysine-residue succinyltransferase] S-glutaryldihydrolipoyllysine. 2-Oxoadipate + Enzyme N6-(lipoyl)lysine <=> [Dihydrolipoyllysine-residue succinyltransferase] S-glutaryldihydrolipoyllysine + CO2 (R01940, EC 1.2.4.-). Catalysed by 2-oxoadipate dehydrogenase E1 component: 111870112. Alternatively: 2-Oxoadipate + Thiamin diphosphate <=> 4-Carboxy-1-hydroxybutyryl-ThPP + CO2 (R13166, EC 1.2.4.-). Catalysed by 2-oxoadipate dehydrogenase E1 component: 111870112. Then: 4-Carboxy-1-hydroxybutyryl-ThPP + Enzyme N6-(lipoyl)lysine <=> [Dihydrolipoyllysine-residue succinyltransferase] S-glutaryldihydrolipoyllysine + Thiamin diphosphate (R13167, EC 1.2.4.-). Catalysed by 2-oxoadipate dehydrogenase E1 component: 111870112.
(6) [Dihydrolipoyllysine-residue succinyltransferase] S-glutaryldihydrolipoyllysine => Glutaryl-CoA. Glutaryl-CoA + Enzyme N6-(dihydrolipoyl)lysine <=> CoA + [Dihydrolipoyllysine-residue succinyltransferase] S-glutaryldihydrolipoyllysine (R02571, EC 2.3.1.61). Catalysed by 2-oxoglutarate dehydrogenase E2 component (dihydrolipoamide succinyltransferase): 111866955.
- Alternative to steps 5-6: 2-Oxoadipate <=> Glutaryl-CoA. 2-Oxoadipate + CoA + NAD+ <=> Glutaryl-CoA + CO2 + NADH + H+ (R01933, EC 1.2.1.-). Catalysed by dihydrolipoyl dehydrogenase: 111870532; 2-oxoglutarate dehydrogenase E2 component (dihydrolipoamide succinyltransferase): 111866955; 2-oxoadipate dehydrogenase E1 component: 111870112.
(7) New starting compound: Enzyme N6-(dihydrolipoyl)lysine <=> Enzyme N6-(lipoyl)lysine. Reaction R07618 (111870532), as in step 6 of reaction sequence 4.
(8) From the product of step 6: Glutaryl-CoA <=> Crotonoyl-CoA. Glutaryl-CoA + Electron-transferring flavoprotein <=> Crotonoyl-CoA + Reduced electron-transferring flavoprotein + CO2 (R02488, EC 1.3.8.6). Catalysed by glutaryl-CoA dehydrogenase: 111862312.
(9) Crotonoyl-CoA <=> (S)-3-Hydroxybutanoyl-CoA. Reaction R03026 (Echs1, Mtpalpha), as in step 26 of reaction sequence 2.
(10) (S)-3-Hydroxybutanoyl-CoA <=> Acetoacetyl-CoA. Reaction R01975. No gene is listed for this step.

Reaction sequence 64 (genes listed for only part of it)
(1) L-Methionine <=> S-Adenosyl-L-methionine. Reaction R00177 (111868636, Sam-S), as in step 1 of reaction sequence 30.
(2) S-Adenosyl-L-methionine <=> S-Adenosylmethioninamine. S-Adenosyl-L-methionine + H+ <=> S-Adenosylmethioninamine + CO2 (R00178, EC 4.1.1.50). Catalysed by S-adenosylmethionine decarboxylase: SamDC (111869667).
(3) S-Adenosylmethioninamine <=> 5'-Methylthioadenosine. S-Adenosylmethioninamine + Putrescine <=> 5'-Methylthioadenosine + Spermidine (R01920, EC 2.5.1.16). Catalysed by spermidine synthase: SpdS (111865379).
(4) 5'-Methylthioadenosine <=> 5-Methylthio-D-ribose. Reaction R01401. No gene is listed for this step.
(5) 5-Methylthio-D-ribose <=> S-Methyl-5-thio-D-ribose 1-phosphate. Reaction R04143. No gene is listed for this step.
- Alternative to steps 4-5: 5'-Methylthioadenosine <=> S-Methyl-5-thio-D-ribose 1-phosphate. 5'-Methylthioadenosine + Orthophosphate <=> Adenine + S-Methyl-5-thio-D-ribose 1-phosphate (R01402, EC 2.4.2.28). Catalysed by 5'-methylthioadenosine phosphorylase: 111875686.
(6) S-Methyl-5-thio-D-ribose 1-phosphate <=> S-Methyl-5-thio-D-ribulose 1-phosphate (R04420, EC 5.3.1.23). Catalysed by methylthioribose-1-phosphate isomerase: 111861649.
(7) S-Methyl-5-thio-D-ribulose 1-phosphate <=> 2,3-Diketo-5-methylthiopentyl-1-phosphate. S-Methyl-5-thio-D-ribulose 1-phosphate <=> 2,3-Diketo-5-methylthiopentyl-1-phosphate + H2O (R07392, EC 4.2.1.109). Catalysed by methylthioribulose-1-phosphate dehydratase: 111861839.
(8) 2,3-Diketo-5-methylthiopentyl-1-phosphate <=> 2-Hydroxy-3-keto-5-methylthiopentenyl-1-phosphate. Reaction R07393. No gene is listed for this step.
(9) 2-Hydroxy-3-keto-5-methylthiopentenyl-1-phosphate <=> 1,2-Dihydroxy-5-(methylthio)pent-1-en-3-one. Reaction R07394. No gene is listed for this step.
(10) 1,2-Dihydroxy-5-(methylthio)pent-1-en-3-one <=> 4-Methylthio-2-oxobutanoic acid. Reaction R07364. No gene is listed for this step.
(11) 4-Methylthio-2-oxobutanoic acid <=> L-Methionine. 4-Methylthio-2-oxobutanoic acid + L-Glutamate <=> L-Methionine + 2-Oxoglutarate (R07396, EC 2.6.1.5). Catalysed by tyrosine aminotransferase: Tat (111863805).

Reaction sequence 65
(1) L-Glutamine <=> Carbamoyl phosphate. 2 ATP + L-Glutamine + HCO3- + H2O <=> 2 ADP + Orthophosphate + L-Glutamate + Carbamoyl phosphate (R00575, EC 6.3.5.5). Catalysed by carbamoyl-phosphate synthase / aspartate carbamoyltransferase / dihydroorotase: rudimentary (111872620).
(2) Carbamoyl phosphate <=> N-Carbamoyl-L-aspartate. Carbamoyl phosphate + L-Aspartate <=> Orthophosphate + N-Carbamoyl-L-aspartate (R01397, EC 2.1.3.2). Catalysed by carbamoyl-phosphate synthase / aspartate carbamoyltransferase / dihydroorotase: rudimentary.
(3) N-Carbamoyl-L-aspartate <=> (S)-Dihydroorotate. (S)-Dihydroorotate + H2O <=> N-Carbamoyl-L-aspartate (R01993, EC 3.5.2.3). Catalysed by carbamoyl-phosphate synthase / aspartate carbamoyltransferase / dihydroorotase: rudimentary.
(4) (S)-Dihydroorotate <=> Orotate. (S)-Dihydroorotate + Quinone <=> Orotate + Hydroquinone (R01868, EC 1.3.5.2). Catalysed by dihydroorotate dehydrogenase: Dhod (111872747).
(5) Orotate + 5-Phospho-alpha-D-ribose 1-diphosphate <=> Orotidine 5'-phosphate. Orotidine 5'-phosphate + Diphosphate <=> Orotate + 5-Phospho-alpha-D-ribose 1-diphosphate (R01870, EC 2.4.2.10). Catalysed by uridine monophosphate synthetase: r-l (111873139).
(6) Orotidine 5'-phosphate <=> UMP. Orotidine 5'-phosphate <=> UMP + CO2 (R00965, EC 4.1.1.23). Catalysed by uridine monophosphate synthetase: r-l.

Reaction sequence 66 (genes listed for only part of it)
(1) Xanthine <=> Urate. Reaction R02103 (ry, 111863409, 111871103), as in step 7 of reaction sequence 11. Alternatively: Reaction R02107 (ry, 111863409, 111871103), as in step 7 of reaction sequence 11.
(2) Urate <=> 5-Hydroxyisourate. Urate + Oxygen + H2O <=> 5-Hydroxyisourate + Hydrogen peroxide (R02106, EC 1.7.3.3). Catalysed by urate oxidase: Uro (111861757).
(3) 5-Hydroxyisourate <=> 5-Hydroxy-2-oxo-4-ureido-2,5-dihydro-1H-imidazole-5-carboxylate. Reaction R06601. No gene is listed for this step.
(4) 5-Hydroxy-2-oxo-4-ureido-2,5-dihydro-1H-imidazole-5-carboxylate <=> (S)-Allantoin. 5-Hydroxy-2-oxo-4-ureido-2,5-dihydro-1H-imidazole-5-carboxylate <=> (S)-Allantoin + CO2 (R06604, EC 4.1.1.97). Catalysed by 2-oxo-4-hydroxy-4-carboxy-5-ureidoimidazoline decarboxylase: 111874838.
(5) (S)-Allantoin <=> Allantoate. (S)-Allantoin + H2O <=> Allantoate (R02425, EC 3.5.2.5). Catalysed by allantoinase: 111875294.
(6) Allantoate <=> Urea. Allantoate + H2O <=> (S)-Ureidoglycolate + Urea (R02422, EC 3.5.3.4). Catalysed by allantoicase: 111873522, 111873523.

Reaction sequence 67 (genes listed for only part of it)
(1) (6Z,9Z,12Z,15Z,18Z,21Z)-Tetracosahexaenoyl-CoA => (2E,6Z,9Z,12Z,15Z,18Z,21Z)-Tetracosaheptaenoyl-CoA. Reaction R07934. No gene is listed for this step.
(2) (2E,6Z,9Z,12Z,15Z,18Z,21Z)-Tetracosaheptaenoyl-CoA => (3R,6Z,9Z,12Z,15Z,18Z,21Z)-3-Hydroxytetracosahexaenoyl-CoA. (3R,6Z,9Z,12Z,15Z,18Z,21Z)-3-Hydroxytetracosahexaenoyl-CoA <=> (2E,6Z,9Z,12Z,15Z,18Z,21Z)-Tetracosaheptaenoyl-CoA + H2O (R07935, EC 4.2.1.119). Catalysed by (3R)-3-hydroxyacyl-CoA dehydrogenase / 3a,7a,12a-trihydroxy-5b-cholest-24-enoyl-CoA hydratase / enoyl-CoA hydratase 2: Mfe2 (111873091).
(3) (3R,6Z,9Z,12Z,15Z,18Z,21Z)-3-Hydroxytetracosahexaenoyl-CoA => (6Z,9Z,12Z,15Z,18Z,21Z)-3-Oxotetracosahexaenoyl-CoA. (3R,6Z,9Z,12Z,15Z,18Z,21Z)-3-Hydroxytetracosahexaenoyl-CoA + NAD+ <=> (6Z,9Z,12Z,15Z,18Z,21Z)-3-Oxotetracosahexaenoyl-CoA + NADH + H+ (R07936, EC 1.1.1.-). Catalysed by (3R)-3-hydroxyacyl-CoA dehydrogenase / 3a,7a,12a-trihydroxy-5b-cholest-24-enoyl-CoA hydratase / enoyl-CoA hydratase 2: Mfe2.
(4) (6Z,9Z,12Z,15Z,18Z,21Z)-3-Oxotetracosahexaenoyl-CoA => (4Z,7Z,10Z,13Z,16Z,19Z)-Docosahexaenoyl-CoA. (4Z,7Z,10Z,13Z,16Z,19Z)-Docosahexaenoyl-CoA + Acetyl-CoA <=> CoA + (6Z,9Z,12Z,15Z,18Z,21Z)-3-Oxotetracosahexaenoyl-CoA (R07937, EC 2.3.1.176). Catalysed by sterol carrier protein 2: 111872626.
(5) New starting compound: (6Z,9Z,12Z,15Z,18Z)-Tetracosapentaenoyl-CoA => (2E,6Z,9Z,12Z,15Z,18Z)-Tetracosahexaenoyl-CoA. Reaction R07950. No gene is listed for this step.
(6) (2E,6Z,9Z,12Z,15Z,18Z)-Tetracosahexaenoyl-CoA => (3R,6Z,9Z,12Z,15Z,18Z)-3-Hydroxytetracosapentaenoyl-CoA. (3R,6Z,9Z,12Z,15Z,18Z)-3-Hydroxytetracosapentaenoyl-CoA <=> (2E,6Z,9Z,12Z,15Z,18Z)-Tetracosahexaenoyl-CoA + H2O (R07951, EC 4.2.1.119). Catalysed by (3R)-3-hydroxyacyl-CoA dehydrogenase / 3a,7a,12a-trihydroxy-5b-cholest-24-enoyl-CoA hydratase / enoyl-CoA hydratase 2: Mfe2.
(7) (3R,6Z,9Z,12Z,15Z,18Z)-3-Hydroxytetracosapentaenoyl-CoA => (6Z,9Z,12Z,15Z,18Z)-3-Oxotetracosapentaenoyl-CoA. (3R,6Z,9Z,12Z,15Z,18Z)-3-Hydroxytetracosapentaenoyl-CoA + NAD+ <=> (6Z,9Z,12Z,15Z,18Z)-3-Oxotetracosapentaenoyl-CoA + NADH + H+ (R07952, EC 1.1.1.-). Catalysed by (3R)-3-hydroxyacyl-CoA dehydrogenase / 3a,7a,12a-trihydroxy-5b-cholest-24-enoyl-CoA hydratase / enoyl-CoA hydratase 2: Mfe2.
(8) (6Z,9Z,12Z,15Z,18Z)-3-Oxotetracosapentaenoyl-CoA => (4Z,7Z,10Z,13Z,16Z)-Docosapentaenoyl-CoA. (4Z,7Z,10Z,13Z,16Z)-Docosapentaenoyl-CoA + Acetyl-CoA <=> CoA + (6Z,9Z,12Z,15Z,18Z)-3-Oxotetracosapentaenoyl-CoA (R07953, EC 2.3.1.176). Catalysed by sterol carrier protein 2: 111872626.

Reaction sequence 68 (genes listed for only part of it)
(1) (25S)-3alpha,7alpha,12alpha-Trihydroxy-5beta-cholestan-26-oyl-CoA <=> (24E)-3alpha,7alpha,12alpha-Trihydroxy-5beta-cholest-24-enoyl-CoA. Reaction R08735. No gene is listed for this step.
(2) (24E)-3alpha,7alpha,12alpha-Trihydroxy-5beta-cholest-24-enoyl-CoA <=> (24R,25R)-3alpha,7alpha,12alpha,24-Tetrahydroxy-5beta-cholestanoyl-CoA. (24R,25R)-3alpha,7alpha,12alpha,24-Tetrahydroxy-5beta-cholestanoyl-CoA <=> (24E)-3alpha,7alpha,12alpha-Trihydroxy-5beta-cholest-24-enoyl-CoA + H2O (R04813, EC 4.2.1.107). Catalysed by (3R)-3-hydroxyacyl-CoA dehydrogenase / 3a,7a,12a-trihydroxy-5b-cholest-24-enoyl-CoA hydratase / enoyl-CoA hydratase 2: Mfe2.
(3) (24R,25R)-3alpha,7alpha,12alpha,24-Tetrahydroxy-5beta-cholestanoyl-CoA <=> 3alpha,7alpha,12alpha-Trihydroxy-5beta-24-oxocholestanoyl-CoA. (24R,25R)-3alpha,7alpha,12alpha,24-Tetrahydroxy-5beta-cholestanoyl-CoA + NAD+ <=> 3alpha,7alpha,12alpha-Trihydroxy-5beta-24-oxocholestanoyl-CoA + NADH + H+ (R04812, EC 1.1.1.-). Catalysed by (3R)-3-hydroxyacyl-CoA dehydrogenase / 3a,7a,12a-trihydroxy-5b-cholest-24-enoyl-CoA hydratase / enoyl-CoA hydratase 2: Mfe2.
(4) 3alpha,7alpha,12alpha-Trihydroxy-5beta-24-oxocholestanoyl-CoA <=> Choloyl-CoA. Propanoyl-CoA + Choloyl-CoA <=> CoA + 3alpha,7alpha,12alpha-Trihydroxy-5beta-24-oxocholestanoyl-CoA (R03719, EC 2.3.1.176). Catalysed by sterol carrier protein 2: 111872626.
(5) New starting compound: (25S)-3alpha,7alpha-Dihydroxy-5beta-cholestanoyl-CoA <=> (24E)-3alpha,7alpha-Dihydroxy-5beta-cholest-24-enoyl-CoA. Reaction R08740. No gene is listed for this step.
(6) (24E)-3alpha,7alpha-Dihydroxy-5beta-cholest-24-enoyl-CoA <=> (24R,25R)-3alpha,7alpha,24-Trihydroxy-5beta-cholestanoyl-CoA. (24E)-3alpha,7alpha-Dihydroxy-5beta-cholest-24-enoyl-CoA + H2O <=> (24R,25R)-3alpha,7alpha,24-Trihydroxy-5beta-cholestanoyl-CoA (R04809, EC 4.2.1.107). Catalysed by (3R)-3-hydroxyacyl-CoA dehydrogenase / 3a,7a,12a-trihydroxy-5b-cholest-24-enoyl-CoA hydratase / enoyl-CoA hydratase 2: Mfe2.
(7) (24R,25R)-3alpha,7alpha,24-Trihydroxy-5beta-cholestanoyl-CoA <=> 3alpha,7alpha-Dihydroxy-5beta-24-oxocholestanoyl-CoA. (24R,25R)-3alpha,7alpha,24-Trihydroxy-5beta-cholestanoyl-CoA + NAD+ <=> 3alpha,7alpha-Dihydroxy-5beta-24-oxocholestanoyl-CoA + NADH + H+ (R04810, EC 1.1.1.-). Catalysed by (3R)-3-hydroxyacyl-CoA dehydrogenase / 3a,7a,12a-trihydroxy-5b-cholest-24-enoyl-CoA hydratase / enoyl-CoA hydratase 2: Mfe2.
(8) 3alpha,7alpha-Dihydroxy-5beta-24-oxocholestanoyl-CoA <=> Chenodeoxycholoyl-CoA. Propanoyl-CoA + Chenodeoxycholoyl-CoA <=> CoA + 3alpha,7alpha-Dihydroxy-5beta-24-oxocholestanoyl-CoA (R04811, EC 2.3.1.176). Catalysed by sterol carrier protein 2: 111872626.

This pathway is Metabolic pathways - Cryptotermes secundus (drywood termite).
KEGG pathway csec01100
